Lactobacillus delbrueckii subsp. bulgaricus strain Vib27 (Tjmoutinho/Lactobacillus): Primary bile acid biosynthesis
Organism: Lactobacillus delbrueckii subsp. bulgaricus
6 reactions and 3 genes.
The model file names no subsystems; reactions are grouped by the subsystem or pathway that their identifiers have in BiGG, VMH, KEGG or MetaCyc, so a group may be only a fragment of its pathway.

1. chenodeoxycholoyltaurine amidohydrolase (rxn02796_c), EC 3.5.1.24, 3.5.1.74
   H2O + Taurochenodeoxycholate ⇌ Taurine + Chenodiol  (cytosol)
   Genes: 1585_._10_._peg_._183 or 1585_._10_._peg_._423

2. Taurocholate amidohydrolase (rxn02015_c), EC 3.5.1.24
   H2O + Taurocholate ⇌ Taurine + Cholate  (cytosol)
   Genes: 1585_._10_._peg_._183 or 1585_._10_._peg_._423

3. Glycocholate amidohydrolase (rxn04068_c), EC 3.5.1.24
   H2O + Glycocholate ⇌ Glycine + Cholate  (cytosol)
   Genes: 1585_._10_._peg_._183 or 1585_._10_._peg_._423

4. Glycochenodeoxycholate amidohydrolase (rxn02795_c), EC 3.5.1.24
   H2O + Glycochenodeoxycholate ⇌ Glycine + Chenodiol  (cytosol)
   Genes: 1585_._10_._peg_._183 or 1585_._10_._peg_._423

5. 3alpha,7alpha,12alpha-trihydroxy-5beta-cholanoyl-CoA:propanoyl-CoA C-acyltransferase (rxn02639_c), EC 2.3.1.176
   Propionyl-CoA + Choloyl-CoA ⇌ CoA + 3alpha,7alpha,12alpha-Trihydroxy-5beta-24-oxocholestanoyl-CoA  (cytosol)
   Genes: 1585_._10_._peg_._943

6. Propanoyl-CoA:acetyl-CoA C-acyltransferase (rxn14138_c), EC 2.3.1.176
   Propionyl-CoA + Chenodeoxycholoyl-CoA ⇌ CoA + 3alpha,7alpha-Dihydroxy-5beta-24-oxocholestanoyl-CoA  (cytosol)
   Genes: 1585_._10_._peg_._943

Genes: 1585_._10_._peg_._183, 1585_._10_._peg_._423, 1585_._10_._peg_._943